# Nucleotide metabolism - Leuconostoc gasicomitatum
KEGG pathway lgs01232
Organism: Leuconostoc gasicomitatum (Prokaryotes > Bacteria > Bacilli > Leuconostoc)
Derived from the reference map by orthology, which does not show that the pathway is active here.
Class: Pathway map

Deoxyribonucleotide biosynthesis, ADP/GDP/CDP/UDP => dATP/dGTP/dCTP/dUTP (module M00053, complete in this genome):
1) ADP => dADP. dADP + Thioredoxin disulfide + H2O <=> Thioredoxin + ADP (R02017, EC 1.17.4.1). Catalysed by ribonucleoside-diphosphate reductase alpha chain: nrdE (LEGAS_1689); ribonucleoside-diphosphate reductase beta chain: nrdF (LEGAS_1687).
2) dADP <=> dATP. ATP + dADP <=> ADP + dATP (R01137, EC 2.7.4.6). Catalysed by nucleoside-diphosphate kinase: ndk (LEGAS_0602).
3) New starting compound: GDP => dGDP. dGDP + Thioredoxin disulfide + H2O <=> GDP + Thioredoxin (R02019, EC 1.17.4.1). Catalysed by ribonucleoside-diphosphate reductase alpha chain: nrdE; ribonucleoside-diphosphate reductase beta chain: nrdF.
4) dGDP <=> dGTP. ATP + dGDP <=> ADP + dGTP (R01857, EC 2.7.4.6). Catalysed by nucleoside-diphosphate kinase: ndk.
5) New starting compound: CDP => dCDP. dCDP + Thioredoxin disulfide + H2O <=> Thioredoxin + CDP (R02024, EC 1.17.4.1). Catalysed by ribonucleoside-diphosphate reductase alpha chain: nrdE; ribonucleoside-diphosphate reductase beta chain: nrdF.
6) dCDP <=> dCTP. ATP + dCDP <=> ADP + dCTP (R02326, EC 2.7.4.6). Catalysed by nucleoside-diphosphate kinase: ndk.
7) New starting compound: UDP <=> dUDP. dUDP + Thioredoxin disulfide + H2O <=> Thioredoxin + UDP (R02018, EC 1.17.4.1). Catalysed by ribonucleoside-diphosphate reductase alpha chain: nrdE; ribonucleoside-diphosphate reductase beta chain: nrdF.
8) dUDP <=> dUTP. ATP + dUDP <=> ADP + dUTP (R02331, EC 2.7.4.6). Catalysed by nucleoside-diphosphate kinase: ndk.

Pyrimidine deoxyribonucleotide biosynthesis, UDP => dTTP (module M00938, complete in this genome):
1) UDP <=> dUDP. Reaction R02018 (nrdE, nrdF), as in step 7 of module M00053.
2) dUDP <=> dUTP. Reaction R02331 (ndk), as in step 8 of module M00053.
3) dUTP => dUMP. dUTP + H2O <=> dUMP + Diphosphate (R02100, EC 3.6.1.23). Catalysed by dUTP diphosphatase: dut (LEGAS_0280).
4) dUMP => dTMP. dUMP + 5,10-Methylenetetrahydrofolate <=> Dihydrofolate + dTMP (R02101, EC 2.1.1.45). Catalysed by thymidylate synthase: thyA (LEGAS_0549).
5) dTMP => dTDP. ATP + dTMP <=> ADP + dTDP (R02094, EC 2.7.4.9). Catalysed by dTMP kinase: tmk (LEGAS_0367).
6) dTDP <=> dTTP. ATP + dTDP <=> ADP + dTTP (R02093, EC 2.7.4.6). Catalysed by nucleoside-diphosphate kinase: ndk.

Guanine ribonucleotide biosynthesis, IMP => GDP,GTP (module M00050, complete in this genome):
1) IMP => Xanthosine 5'-phosphate. IMP + NAD+ + H2O <=> Xanthosine 5'-phosphate + NADH + H+ (R01130, EC 1.1.1.205). Catalysed by IMP dehydrogenase: guaB2 (LEGAS_1220), guaB1 (LEGAS_1221).
2) Xanthosine 5'-phosphate => GMP. ATP + Xanthosine 5'-phosphate + Ammonia <=> AMP + Diphosphate + GMP (R01230, EC 6.3.5.2). Catalysed by GMP synthase (glutamine-hydrolysing): guaA (LEGAS_1219). Alternatively: ATP + Xanthosine 5'-phosphate + L-Glutamine + H2O <=> AMP + Diphosphate + GMP + L-Glutamate (R01231, EC 6.3.5.2). Catalysed by GMP synthase (glutamine-hydrolysing): guaA.
3) GMP <=> GDP. ATP + GMP <=> ADP + GDP (R00332, EC 2.7.4.8). Catalysed by guanylate kinase: gmk1 (LEGAS_1390), gmk2 (LEGAS_1662).
4) GDP <=> GTP. ATP + GDP <=> ADP + GTP (R00330, EC 2.7.4.6). Catalysed by nucleoside-diphosphate kinase: ndk.

Pyrimidine ribonucleotide biosynthesis, UMP => UDP/UTP,CDP/CTP (module M00052, complete in this genome):
1) UMP <=> UDP. ATP + UMP <=> ADP + UDP (R00158, EC 2.7.4.22). Catalysed by uridylate kinase: pyrH (LEGAS_0882).
2) UDP <=> UTP. ATP + UDP <=> ADP + UTP (R00156, EC 2.7.4.6). Catalysed by nucleoside-diphosphate kinase: ndk.
3) UTP => CTP. ATP + UTP + Ammonia <=> ADP + Orthophosphate + CTP (R00571, EC 6.3.4.2). Catalysed by CTP synthase: pyrG (LEGAS_0521). Alternatively: ATP + UTP + L-Glutamine + H2O <=> ADP + Orthophosphate + CTP + L-Glutamate (R00573, EC 6.3.4.2). Catalysed by CTP synthase: pyrG.
4) CTP <=> CDP. ATP + CDP <=> ADP + CTP (R00570, EC 2.7.4.6). Catalysed by nucleoside-diphosphate kinase: ndk.

Adenine ribonucleotide biosynthesis, IMP => ADP,ATP (module M00049, complete in this genome):
1) IMP => N6-(1,2-Dicarboxyethyl)-AMP. GTP + IMP + L-Aspartate <=> GDP + Orthophosphate + N6-(1,2-Dicarboxyethyl)-AMP (R01135, EC 6.3.4.4). Catalysed by adenylosuccinate synthase: purA (LEGAS_0632).
2) N6-(1,2-Dicarboxyethyl)-AMP => AMP. N6-(1,2-Dicarboxyethyl)-AMP <=> Fumarate + AMP (R01083, EC 4.3.2.2). Catalysed by adenylosuccinate lyase: purB (LEGAS_1198).
3) AMP <=> ADP. ATP + AMP <=> 2 ADP (R00127, EC 2.7.4.3). Catalysed by adenylate kinase: adk (LEGAS_1710).
4) ADP <=> ATP. ATP + NDP <=> ADP + Nucleoside triphosphate (R00331, EC 2.7.4.6). Catalysed by nucleoside-diphosphate kinase: ndk.

Further reactions:
  IMP => Inosine. IMP + H2O <=> Inosine + Orthophosphate (R01126, EC 3.1.3.5). Catalysed by 5'-nucleotidase: LEGAS_0691.
  AMP => Adenosine. AMP + H2O <=> Adenosine + Orthophosphate (R00183, EC 3.1.3.5). Catalysed by 5'-nucleotidase: LEGAS_0691.
  GMP => Guanosine. GMP + H2O <=> Guanosine + Orthophosphate (R01227, EC 3.1.3.5). Catalysed by 5'-nucleotidase: LEGAS_0691.
  Adenine <=> AMP. AMP + Diphosphate <=> Adenine + 5-Phospho-alpha-D-ribose 1-diphosphate (R00190, EC 2.4.2.7). Catalysed by adenine phosphoribosyltransferase: apt (LEGAS_0720).
  Adenine => Hypoxanthine. Adenine + H2O <=> Hypoxanthine + Ammonia (R01244, EC 3.5.4.2). Catalysed by adenine deaminase: adeC (LEGAS_1189).
  Hypoxanthine => IMP. IMP + Diphosphate <=> Hypoxanthine + 5-Phospho-alpha-D-ribose 1-diphosphate (R01132, EC 2.4.2.8). Catalysed by hypoxanthine phosphoribosyltransferase: hpt1 (LEGAS_0433), hpt2 (LEGAS_1197).
  dGMP => Deoxyguanosine. dGMP + H2O <=> Deoxyguanosine + Orthophosphate (R01968, EC 3.1.3.5). Catalysed by 5'-nucleotidase: LEGAS_0691.
  Guanine => GMP. GMP + Diphosphate <=> Guanine + 5-Phospho-alpha-D-ribose 1-diphosphate (R01229, EC 2.4.2.22, 2.4.2.8). Catalysed by hypoxanthine phosphoribosyltransferase: hpt1, hpt2; xanthine phosphoribosyltransferase: xpt (LEGAS_1902).
  dGMP <=> dGDP. ATP + dGMP <=> ADP + dGDP (R02090, EC 2.7.4.8). Catalysed by guanylate kinase: gmk1, gmk2.
  Uracil => UMP. UMP + Diphosphate <=> Uracil + 5-Phospho-alpha-D-ribose 1-diphosphate (R00966, EC 2.4.2.9). Catalysed by uracil phosphoribosyltransferase: upp (LEGAS_1261); pyrimidine operon attenuation protein / uracil phosphoribosyltransferase: pyrR (LEGAS_0782).
  UMP => Uridine. UMP + H2O <=> Uridine + Orthophosphate (R00963, EC 3.1.3.5). Catalysed by 5'-nucleotidase: LEGAS_0691.
  Uridine => UMP. ATP + Uridine <=> ADP + UMP (R00964, EC 2.7.1.48). Catalysed by uridine kinase: udk (LEGAS_1345).
  Uridine => UMP. GTP + Uridine <=> GDP + UMP (R00968, EC 2.7.1.48). Catalysed by uridine kinase: udk.
  CMP => Cytidine. CMP + H2O <=> Cytidine + Orthophosphate (R00511, EC 3.1.3.5). Catalysed by 5'-nucleotidase: LEGAS_0691.
  Cytidine => CMP. ATP + Cytidine <=> ADP + CMP (R00513, EC 2.7.1.48). Catalysed by uridine kinase: udk.
  CMP <=> CDP. ATP + CMP <=> ADP + CDP (R00512, EC 2.7.4.25). Catalysed by CMP/dCMP kinase: cmk (LEGAS_1125).
  Cytidine => CMP. GTP + Cytidine <=> GDP + CMP (R00517, EC 2.7.1.48). Catalysed by uridine kinase: udk.
  Cytidine => Uridine. Cytidine + H2O <=> Uridine + Ammonia (R01878, EC 3.5.4.5). Catalysed by cytidine deaminase: cdd (LEGAS_1454).
  dCMP => dUMP. dCMP + H2O <=> dUMP + Ammonia (R01663, EC 3.5.4.12). Catalysed by dCMP deaminase: comEB (LEGAS_0550).
  dUMP => dUDP. ATP + dUMP <=> ADP + dUDP (R02098, EC 2.7.4.9). Catalysed by dTMP kinase: tmk.
  dUMP => Deoxyuridine. dUMP + H2O <=> Deoxyuridine + Orthophosphate (R02102, EC 3.1.3.5). Catalysed by 5'-nucleotidase: LEGAS_0691.
  Deoxyuridine => dUMP. ATP + Deoxyuridine <=> ADP + dUMP (R02099, EC 2.7.1.21). Catalysed by thymidine kinase: tdk (LEGAS_0393).
  dCMP => Deoxycytidine. dCMP + H2O <=> Deoxycytidine + Orthophosphate (R01664, EC 3.1.3.5). Catalysed by 5'-nucleotidase: LEGAS_0691.
  dCMP <=> dCDP. ATP + dCMP <=> ADP + dCDP (R01665, EC 2.7.4.25). Catalysed by CMP/dCMP kinase: cmk.
  Deoxycytidine => Deoxyuridine. Deoxycytidine + H2O <=> Deoxyuridine + Ammonia (R02485, EC 3.5.4.5). Catalysed by cytidine deaminase: cdd.
  dTMP => Thymidine. dTMP + H2O <=> Thymidine + Orthophosphate (R01569, EC 3.1.3.5). Catalysed by 5'-nucleotidase: LEGAS_0691.
  Thymidine => dTMP. ATP + Thymidine <=> ADP + dTMP (R01567, EC 2.7.1.21). Catalysed by thymidine kinase: tdk.
  Xanthine => Xanthosine 5'-phosphate. Xanthosine 5'-phosphate + Diphosphate <=> Xanthine + 5-Phospho-alpha-D-ribose 1-diphosphate (R02142, EC 2.4.2.22, 2.4.2.8). Catalysed by hypoxanthine phosphoribosyltransferase: hpt1, hpt2; xanthine phosphoribosyltransferase: xpt.
  Xanthosine 5'-phosphate => Xanthosine. Xanthosine 5'-phosphate + H2O <=> Xanthosine + Orthophosphate (R02719, EC 3.1.3.5). Catalysed by 5'-nucleotidase: LEGAS_0691.
  ATP => dATP. ATP + Formate <=> dATP + CO2 + H2O (R11634, EC 1.1.98.6). Catalysed by ribonucleoside-triphosphate reductase (formate): nrdD (LEGAS_0527).
  GTP => dGTP. GTP + Formate <=> dGTP + CO2 + H2O (R11633, EC 1.1.98.6). Catalysed by ribonucleoside-triphosphate reductase (formate): nrdD.
  UTP => dUTP. UTP + Formate <=> dUTP + CO2 + H2O (R11635, EC 1.1.98.6). Catalysed by ribonucleoside-triphosphate reductase (formate): nrdD.
  CTP => dCTP. CTP + Formate <=> dCTP + CO2 + H2O (R11636, EC 1.1.98.6). Catalysed by ribonucleoside-triphosphate reductase (formate): nrdD.
  XTP => Xanthosine 5'-phosphate. XTP + H2O <=> Xanthosine 5'-phosphate + Diphosphate (R02720, EC 3.6.1.66). Catalysed by XTP/dITP diphosphohydrolase: LEGAS_0905.
  dIDP <=> dITP. ATP + dIDP <=> ADP + dITP (R03530, EC 2.7.4.6). Catalysed by nucleoside-diphosphate kinase: ndk.
  dITP => 2'-Deoxyinosine 5'-phosphate. dITP + H2O <=> 2'-Deoxyinosine 5'-phosphate + Diphosphate (R03531, EC 3.6.1.66). Catalysed by XTP/dITP diphosphohydrolase: LEGAS_0905.
  2'-Deoxyinosine 5'-phosphate => Deoxyinosine. 2'-Deoxyinosine 5'-phosphate + H2O <=> Deoxyinosine + Orthophosphate (R12958, EC 3.1.3.5). Catalysed by 5'-nucleotidase: LEGAS_0691.
  IDP <=> ITP. ATP + IDP <=> ADP + ITP (R00722, EC 2.7.4.6). Catalysed by nucleoside-diphosphate kinase: ndk.
  dAMP <=> dADP. ATP + dAMP <=> ADP + dADP (R01547, EC 2.7.4.3). Catalysed by adenylate kinase: adk.
  dAMP => Deoxyadenosine. dAMP + H2O <=> Deoxyadenosine + Orthophosphate (R02088, EC 3.1.3.5). Catalysed by 5'-nucleotidase: LEGAS_0691.

Modules complete in this genome:
  Adenine ribonucleotide biosynthesis, IMP => ADP,ATP (M00049)
  Guanine ribonucleotide biosynthesis, IMP => GDP,GTP (M00050)
  Pyrimidine ribonucleotide biosynthesis, UMP => UDP/UTP,CDP/CTP (M00052)
  Deoxyribonucleotide biosynthesis, ADP/GDP/CDP/UDP => dATP/dGTP/dCTP/dUTP (M00053)
  Pyrimidine deoxyribonucleotide biosynthesis, UDP => dTTP (M00938)
